Nicotinate and nicotinamide metabolism in Burkholderia sp. KJ006
Subsystem of Path2Models BMID000000142084, a genome-scale metabolic model of Burkholderia sp. KJ006. It holds 14 reactions and 13 genes.
The model assigns no subsystems; reactions are grouped by the KEGG pathway of their KEGG reaction, so a group may be only a fragment of its pathway. Arrows are two-way because the pipeline did not curate directions.

- H(+) + hydrogen peroxide + Iminoaspartate <-> dioxygen + L-aspartate(1-) in the intracellular. L-aspartate:oxygen oxidoreductase (EC 1.4.3.16), encoded by MYA_2269.
- H(+) + H(+) + Iminoaspartate + NADPH <-> L-aspartate(1-) + NADP(+) in the intracellular. L-aspartate:NADP+ oxidoreductase (deaminating) (EC 1.4.1.21), encoded by MYA_2269.
- H(+) + H(+) + NADH(2-) + Iminoaspartate <-> L-aspartate(1-) + NAD(+) in the intracellular. L-aspartate:NAD+ oxidoreductase (deaminating) (EC 1.4.1.21), encoded by MYA_2269.
- H2O + ATP + deamido-NAD(2-) + L-glutamine zwitterion <-> H(+) + diphosphate(3-) + AMP + NAD(+) + L-glutamate in the intracellular. Deamido-NAD+:L-glutamine amido-ligase (AMP-forming) (EC 6.3.1.5, 6.3.5.1), encoded by MYA_2185 or MYA_3156.
- H(+) + diphosphate(3-) + AMP + NAD(+) <-> NH4(+) + ATP + deamido-NAD(2-) in the intracellular. deamido-NAD+:ammonia ligase (AMP-forming) (EC 6.3.1.5, 6.3.5.1), encoded by MYA_3156 or MYA_2185.
- H(+) + nicotinate beta-D-ribonucleotide + ATP <-> diphosphate(3-) + deamido-NAD(2-) in the intracellular. ATP:nicotinamide-nucleotide adenylyltransferase (EC 2.7.7.1, 2.7.7.18), encoded by MYA_2091 or MYA_4991.
- 2 H(+) + 5-phosphoribosyl diphosphate + quinolinate(2-) <-> diphosphate(3-) + CO(2) + nicotinate beta-D-ribonucleotide in the intracellular. Nicotinate-nucleotide:pyrophosphate phosphoribosyltransferase (carboxylating) (EC 2.4.2.19), encoded by MYA_2270.
- nicotinate beta-D-ribonucleotide + H2O <-> beta-D-ribosylnicotinate + phosphate in the intracellular. Nicotinate D-ribonucleotide phosphohydrolase (EC 3.1.3.5), encoded by MYA_1614.
- H(+) + nicotinate + 5-phosphoribosyl diphosphate <-> diphosphate(3-) + nicotinate beta-D-ribonucleotide in the intracellular. Nicotinate D-ribonucleotide:diphosphate phosphoribosyltransferase (EC 2.4.2.11), encoded by MYA_0993 or MYA_4990.
- H(+) + ATP + beta-nicotinamide D-ribonucleotide <-> diphosphate(3-) + NAD(+) in the intracellular. ATP:nicotinamide-nucleotide adenylyltransferase (EC 2.7.7.1, 2.7.7.18), encoded by MYA_2091 or MYA_4991.
- H(+) + NADP(+) + ADP <-> ATP + NAD(+) in the intracellular. ATP:NAD+ 2'-phosphotransferase (EC 2.7.1.23), encoded by MYA_0655 or MYA_5193 or MYA_5194.
- NADPH + NAD(+) <-> NADH(2-) + NADP(+) in the intracellular. NADPH:NAD+ oxidoreductase (EC 1.6.1.1, 1.6.1.2), encoded by MYA_5193 or MYA_5194 or MYA_0655.
- Iminoaspartate + glycerone phosphate <-> 2 H2O + quinolinate(2-) + phosphate in the intracellular. glycerone phosphate:iminosuccinate alkyltransferase (cyclizing) (EC 2.5.1.72), encoded by MYA_2271.
- H2O + beta-nicotinamide D-ribonucleotide <-> beta-nicotinamide D-riboside + phosphate in the intracellular. Nicotinamide ribonucleotide phosphohydrolase (EC 3.1.3.5), encoded by MYA_1614.